1816695.3 (emmamglass/ProbioticsAndWomensHealth): Transport
Organism: Bacillus tuaregi
35 reactions.
The model file names no subsystems; reactions are grouped by the subsystem or pathway that their identifiers have in BiGG, VMH, KEGG or MetaCyc, so a group may be only a fragment of its pathway.

1. TRANS-RXN-227.cm
   Citrulline [extracellular] <-> Citrulline [cytosol]

2. nitrite Reductase (Ubiquinole-8, periplasm)
   H+ [extracellular] + Nitrite [extracellular] + 3 Ubiquinol-8 [extracellular] -> 2 H2O [cytosol] + NH3 [cytosol] + 3 Ubiquinone-8 [cytosol]

3. Light_rxn_1
   2 NADPH [cytosol] + O2 [cytosol] + 14 H+ [cytosol] -> 2 H2O [extracellular] + 2 NADP [cytosol] + 12 H+ [extracellular]

4. Light_rxn_2
   3 Phosphate [extracellular] + 3 ADP [cytosol] + 14 H+ [extracellular] <-> 3 H2O [cytosol] + 3 ATP [cytosol] + 11 H+ [cytosol]

5. thiamine transport via ABC system (periplasm), EC 7.6.2.p
   Thiamin [extracellular] + H2O [extracellular] + ATP [cytosol] -> ADP [cytosol] + Phosphate [cytosol] + H+ [cytosol] + Thiamin [cytosol]

6. Monosaccharide-Transporting Atpase, EC 3.6.3.17
   Thyminose [extracellular] + H2O [extracellular] + ATP [cytosol] -> ADP [cytosol] + Phosphate [cytosol] + H+ [cytosol] + Thyminose [cytosol]

7. Pyridoxine active transporter
   Pyridoxol [extracellular] + H2O [cytosol] + ATP [cytosol] -> ADP [cytosol] + Phosphate [cytosol] + H+ [cytosol] + Pyridoxol [cytosol]

8. Oxaloacetate Decarboxylase (na pump)
   Oxaloacetate [extracellular] + H+ [extracellular] + 2 Na+ [extracellular] <-> CO2 [cytosol] + Pyruvate [cytosol] + 2 Na+ [cytosol]

9. calcium efflux  via ABC system, EC 3.6.3.-, 3.6.3.8, 7.2.2.h
   Ca2+ [extracellular] + H2O [extracellular] + ATP [cytosol] <-> Ca2+ [cytosol] + ADP [cytosol] + Phosphate [cytosol] + H+ [cytosol]

10. Cotransport of L-phenylalanine and H+
   2 L-Phenylalanine [extracellular] + 2 H+ [extracellular] <-> 2 L-Phenylalanine [cytosol] + 2 H+ [cytosol]

11. Trithionate Reductase
   Trithionate [extracellular] + Ubiquinol-8 [extracellular] <-> Sulfite [cytosol] + H2S2O3 [cytosol] + Ubiquinone-8 [cytosol]

12. Riboflavin Transport In Via Proton Symport
   Riboflavin [extracellular] + H+ [extracellular] <-> H+ [cytosol] + Riboflavin [cytosol]

13. Chloride/Proton Antiport
   2 Cl- [extracellular] + H+ [extracellular] <-> H+ [cytosol] + 2 Cl- [cytosol]

14. Abc-Type Manganese Permease Complex, EC 3.6.3.35, 3.A.1.15.-, 7.2.2.c
   Mn2+ [extracellular] + H2O [extracellular] + ATP [cytosol] <-> Mn2+ [cytosol] + ADP [cytosol] + Phosphate [cytosol] + H+ [cytosol]

15. Cotransport of L-leucine and H+
   2 H+ [extracellular] + 2 L-Leucine [extracellular] <-> 2 H+ [cytosol] + 2 L-Leucine [cytosol]

16. Mg2+-Importing Atpase, EC 3.6.3.2, 7.2.2.m
   H2O [extracellular] + ATP [cytosol] + Mg [extracellular] -> ADP [cytosol] + Phosphate [cytosol] + H+ [cytosol] + Mg [cytosol]

17. Nonpolar-Amino-Acid-Transporting Atpase, EC 3.6.3.22
   L-Valine [extracellular] + H2O [extracellular] + ATP [cytosol] -> ADP [cytosol] + Phosphate [cytosol] + H+ [cytosol] + L-Valine [cytosol]

18. Biotin ABC transporter
   BIOT [extracellular] + H2O [extracellular] + ATP [cytosol] -> ADP [cytosol] + Phosphate [cytosol] + H+ [cytosol] + BIOT [cytosol]

19. Rxnbwi-115367.Ce
   Co2+ [extracellular] + H2O [extracellular] + ATP [cytosol] <-> ADP [cytosol] + Phosphate [cytosol] + H+ [cytosol] + Co2+ [cytosol]

20. Nonpolar-Amino-Acid-Transporting Atpase, EC 3.6.3.22
   H2O [extracellular] + ATP [cytosol] + L-Tryptophan [extracellular] -> ADP [cytosol] + Phosphate [cytosol] + L-Tryptophan [cytosol] + H+ [cytosol]

21. JM_Cre_733
   Oxaloacetate [extracellular] + H+ [extracellular] + Citrate [extracellular] <-> Oxaloacetate [cytosol] + H+ [cytosol] + Citrate [cytosol]

22. Cotransport of L-methionine and H+
   2 L-Methionine [extracellular] + 2 H+ [extracellular] <-> 2 L-Methionine [cytosol] + 2 H+ [cytosol]

23. L-Lysine Transport Out Via Proton Antiport Reversible
   L-Lysine [extracellular] + H+ [extracellular] <-> L-Lysine [cytosol] + H+ [cytosol]

24. Cotransport of L-alanine and H+
   2 L-Alanine [extracellular] + 2 H+ [extracellular] <-> 2 L-Alanine [cytosol] + 2 H+ [cytosol]

25. sodium independent glutamine/arginine exchange
   L-Arginine [extracellular] + L-Glutamine [extracellular] <-> L-Arginine [cytosol] + L-Glutamine [cytosol]

26. Cotransport of L-glycine and H+
   2 Glycine [extracellular] + 2 H+ [extracellular] <-> 2 Glycine [cytosol] + 2 H+ [cytosol]

27. Cotransport of L-histidine and H+
   2 H+ [extracellular] + 2 L-Histidine [extracellular] <-> 2 H+ [cytosol] + 2 L-Histidine [cytosol]

28. Trans-Rxnbwi-115637.Ce.Maizeexp.Tyr_Tyr, EC 2.A.3.1.-
   L-Tyrosine [extracellular] + H+ [extracellular] <-> H+ [cytosol] + L-Tyrosine [cytosol]

29. -
   L-Glutamate [extracellular] + L-Proline [extracellular] <-> L-Glutamate [cytosol] + L-Proline [cytosol]

30. aspartate-glutamate peroxisomal shuttle
   L-Glutamate [extracellular] + L-Aspartate [extracellular] <-> L-Glutamate [cytosol] + L-Aspartate [cytosol]

31. Trans-Rxnbwi-115637.Ce.Maizeexp.Thr_Thr
   H+ [extracellular] + L-Threonine [extracellular] <-> H+ [cytosol] + L-Threonine [cytosol]

32. Cotransport of L-serine and H+
   2 L-Serine [extracellular] + 2 H+ [extracellular] <-> 2 L-Serine [cytosol] + 2 H+ [cytosol]

33. Trans-Rxnbwi-115637.Ce.Maizeexp.Ile_Ile
   H+ [extracellular] + L-Isoleucine [extracellular] <-> H+ [cytosol] + L-Isoleucine [cytosol]

34. Cotransport of L-cysteine and H+
   2 H+ [extracellular] + 2 L-Cysteine [extracellular] <-> 2 H+ [cytosol] + 2 L-Cysteine [cytosol]

35. Trans-Rxnbwi-115637.Ce.Maizeexp.Asn_Asn
   H+ [extracellular] + L-Asparagine [extracellular] <-> H+ [cytosol] + L-Asparagine [cytosol]